One subsystem of 1520827.0 (lanl/friendlyNets), a genome-scale metabolic model of Lachnospiraceae bacterium XBB1006: 9 reactions and 8 genes.
The model file names no subsystems; reactions are grouped by the subsystem or pathway that their identifiers have in BiGG, VMH, KEGG or MetaCyc, so a group may be only a fragment of its pathway.

1. L-histidine ammonia-lyase (urocanate-forming), EC 4.3.1.3
   L-Histidine => Urocanate + NH3  (cytosol)
   Genes: SFQ44053.1

2. 4,5-Dihydro-4-oxo-5-imidazolepropanoate hydro-lyase, EC 4.2.1.49
   H+ + 4-Imidazolone-5-propanoate <=> H2O + Urocanate  (cytosol)
   Genes: SFQ44064.1

3. L-Histidinol-phosphate phosphohydrolase, EC 3.1.3.15
   L-histidinol-phosphate + H2O => L-Histidinol + Phosphate  (cytosol)
   Genes: SFQ42998.1

4. 4-imidazolone-5-propanoate amidohydrolase, EC 3.5.2.7
   4-Imidazolone-5-propanoate + H2O + H+ => N-Formimino-L-glutamate  (cytosol)
   Genes: SFQ44107.1

5. 5-Formiminotetrahydrofolate:L-glutamate N-formiminotransferase, EC 2.1.2.5
   L-Glutamate + 5-Formiminotetrahydrofolate <=> Tetrahydrofolate + N-Formimino-L-glutamate  (cytosol)
   Genes: SFQ44668.1 or SFQ44668.1

6. Imidazole acetaldehyde:NAD+ oxidoreductase, EC 1.2.1.3
   Imidazole acetaldehyde + H2O + NAD => 4-Imidazoleacetate + NADH + 2 H+  (cytosol)
   Genes: SFQ25224.1

7. N-Formimino-L-glutamate formiminohydrolase, EC 3.5.3.8
   Formamide + L-Glutamate => H2O + N-Formimino-L-glutamate  (cytosol)
   Genes: SFQ03920.1

8. Phosphoribosyl-ATP pyrophosphohydrolase, EC 3.6.1.31
   Phosphoribosyl-ATP + H2O => PPi + 2 H+ + Phosphoribosyl-AMP  (cytosol)
   Genes: SFP93632.1

9. 1-(5-phospho-D-ribosyl)-AMP 1,6-hydrolase, EC 3.5.4.19
   Phosphoribosyl-AMP + H2O <=> phosphoribosylformiminoaicar-phosphate  (cytosol)
   Genes: SFP93632.1

Genes: SFQ44053.1, SFQ42998.1, SFP93632.1, SFQ44107.1, SFQ25224.1, SFQ03920.1, SFQ44064.1, SFQ44668.1

Subsystem: Histidine metabolism